Chondroitin / heparan sulfate biosynthesis in Homo sapiens
Subsystem of blankName (saracardoso/Metabolic_Models), a genome-scale metabolic model of Homo sapiens. It holds 45 reactions and 44 genes.

1. MAR07200, EC 2.4.2.26
   [protein]-L-serine + UDP-xylose => H+ + UDP + Xyl-L-Ser-[protein]  (endoplasmic reticulum)
   Genes: XYLT2 or XYLT1

2. MAR07202, EC 2.4.1.133
   UDP-galactose + Xyl-L-Ser-[protein] => Gal-Xyl-L-Ser-[protein] + H+ + UDP  (Golgi apparatus)
   Genes: B4GALT7

3. MAR07203, EC 2.4.1.134
   Gal-Xyl-L-Ser-[protein] + UDP-galactose => Gal2-Xyl-L-Ser-[protein] + H+ + UDP  (Golgi apparatus)
   Genes: B3GALT6

4. MAR07205, EC 2.4.1.135
   Gal2-Xyl-L-Ser-[protein] + UDP-glucuronate => 3-beta-D-glucuronosyl-3-beta-D-galactosyl-4-beta-D-galactosyl-O-beta-D-xylosylprotein + H+ + UDP  (Golgi apparatus)
   Genes: B3GAT1 or B3GAT2 or B3GAT3

5. MAR07206, EC 2.4.1.174
   3-beta-D-glucuronosyl-3-beta-D-galactosyl-4-beta-D-galactosyl-O-beta-D-xylosylprotein + UDP-N-acetyl-D-galactosamine => chondroitin sulfate precursor (GalNAc-GlcA-(Gal)2-Xyl-L-Ser (protein)) + H+ + UDP  (Golgi apparatus)
   Genes: CSGALNACT1 or CSGALNACT2

6. MAR07491, EC 2.8.2.5, 2.8.2.35
   chondroitin sulfate precursor (GalNAc-GlcA-(Gal)2-Xyl-L-Ser (protein)) + 2 PAPS => chondroitin sulfate A (GalNAc4S-GlcA), B (IdoA2S-GalNAc4S), and E (GalNAc4,6diS-GlcA), precursor 1 + 2 H+ + 2 PAP  (Golgi apparatus)
   Genes: CHST12 or CHST14 or CHST11 or CHST13

7. MAR07492, EC 2.8.2.17
   chondroitin sulfate A (GalNAc4S-GlcA), B (IdoA2S-GalNAc4S), and E (GalNAc4,6diS-GlcA), precursor 1 + 2 PAPS => chondroitin sulfate E (GalNAc4,6diS-GlcA), precursor 2 + 2 H+ + 2 PAP  (Golgi apparatus)
   Genes: CHST7 Closed in the default model.

8. MAR07493, EC 2.4.1.175, 2.4.1.226
   chondroitin sulfate E (GalNAc4,6diS-GlcA), precursor 2 + UDP-glucuronate => chondroitin sulfate E (GalNAc4,6diS-GlcA), precursor 3 + H+ + UDP  (Golgi apparatus)
   Genes: CHPF2 or CHPF or CHSY1 or CHSY3 Closed in the default model.

9. MAR07494, EC 2.4.1.226
   chondroitin sulfate E (GalNAc4,6diS-GlcA), precursor 3 + UDP-N-acetylglucosamine => chondroitin sulfate E (GalNAc4,6diS-GlcA), precursor 4 + H+ + UDP  (Golgi apparatus)
   Genes: CHPF or CHSY1 or CSGALNACT1 or CSGALNACT2 or CHSY3 Closed in the default model.

10. MAR07551
   chondroitin sulfate E (GalNAc4,6diS-GlcA), precursor 4 + PAPS => chondroitin sulfate E (GalNAc4,6diS-GlcA), precursor 5a + H+ + PAP  (Golgi apparatus)
   Genes: CHST12 or CHST14 or CHST11 or CHST13 Closed in the default model.

11. MAR07553, EC 2.8.2.17
   chondroitin sulfate E (GalNAc4,6diS-GlcA), precursor 5a + PAPS => chondroitin sulfate E (GalNAc4,6diS-GlcA) proteoglycan + H+ + PAP  (Golgi apparatus)
   Genes: CHST7 Closed in the default model.

12. MAR07552, EC 2.8.2.17, 2.8.2.33
   chondroitin sulfate E (GalNAc4,6diS-GlcA), precursor 4 + PAPS => chondroitin sulfate E (GalNAc4,6diS-GlcA), precursor 5b + H+ + PAP  (Golgi apparatus)
   Genes: CHST3 or CHST7 or CHST15 Closed in the default model.

13. MAR07554
   chondroitin sulfate E (GalNAc4,6diS-GlcA), precursor 5b + PAPS => chondroitin sulfate E (GalNAc4,6diS-GlcA) proteoglycan + H+ + PAP  (Golgi apparatus)
   Evidence: PMID 10956661 Closed in the default model.

14. MAR07495, EC 2.4.1.175, 2.4.1.226
   chondroitin sulfate A (GalNAc4S-GlcA), B (IdoA2S-GalNAc4S), and E (GalNAc4,6diS-GlcA), precursor 1 + UDP-glucuronate => chondroitin sulfate A (GalNAc4S-GlcA) and B (IdoA2S-GalNAc4S), precursor 2 + H+ + UDP  (Golgi apparatus)
   Genes: CHPF2 or CHPF or CHSY1 or CHSY3

15. MAR07496, EC 2.4.1.226
   chondroitin sulfate A (GalNAc4S-GlcA) and B (IdoA2S-GalNAc4S), precursor 2 + UDP-N-acetylglucosamine => chondroitin sulfate A (GalNAc4S-GlcA) and B (IdoA2S-GalNAc4S), precursor 3 + H+ + UDP  (Golgi apparatus)
   Genes: CHPF or CHSY1 or CSGALNACT1 or CSGALNACT2 or CHSY3

16. MAR07497
   chondroitin sulfate A (GalNAc4S-GlcA) and B (IdoA2S-GalNAc4S), precursor 3 => chondroitin sulfate B (IdoA2S-GalNAc4S), precursor 4  (Golgi apparatus) Closed in the default model.

17. MAR07509, EC 2.8.2.5, 2.8.2.35
   chondroitin sulfate B (IdoA2S-GalNAc4S), precursor 4 + PAPS => chondroitin sulfate B (IdoA2S-GalNAc4s), precursor 5 + H+ + PAP  (Golgi apparatus)
   Genes: CHST12 or CHST14 or CHST11 or CHST13 Closed in the default model.

18. MAR07510, EC 5.1.3.19, 2.8.2.-
   chondroitin sulfate B (IdoA2S-GalNAc4s), precursor 5 + PAPS => chondroitin sulfate B - dermatan sulfate (IdoA2S-GalNAc4S) proteoglycan + H+ + PAP  (Golgi apparatus)
   Genes: DSE or UST Closed in the default model.

19. MAR07498
   chondroitin sulfate A (GalNAc4S-GlcA) and B (IdoA2S-GalNAc4S), precursor 3 + PAPS => chondroitin sulfate A (GalNAc4S-GlcA) proteoglycan + H+ + PAP  (Golgi apparatus)
   Genes: CHST12 or CHST14 or CHST11 or CHST13

20. MAR07519, EC 2.8.2.17, 2.8.2.33
   chondroitin sulfate precursor (GalNAc-GlcA-(Gal)2-Xyl-L-Ser (protein)) + 2 PAPS => chondroitin sulfate C (GalNAc6S-GlcA) and D (GlcNAc6S-GlcA2S), precursor 1 + 2 H+ + 2 PAP  (Golgi apparatus)
   Genes: CHST3 or CHST7 or CHST15 Closed in the default model.

21. MAR07490
   chondroitin sulfate C (GalNAc6S-GlcA) and D (GlcNAc6S-GlcA2S), precursor 1 + 2 PAPS => chondroitin sulfate E (GalNAc4,6diS-GlcA), precursor 2 + 2 H+ + 2 PAP  (Golgi apparatus) Closed in the default model.

22. MAR07520, EC 2.4.1.175, 2.4.1.226
   chondroitin sulfate C (GalNAc6S-GlcA) and D (GlcNAc6S-GlcA2S), precursor 1 + UDP-glucuronate => chondroitin sulfate C (GalNAc6S-GlcA), precursor 2 + H+ + UDP  (Golgi apparatus)
   Genes: CHPF2 or CHPF or CHSY1 or CHSY3 Closed in the default model.

23. MAR07521, EC 2.4.1.226
   chondroitin sulfate C (GalNAc6S-GlcA), precursor 2 + UDP-N-acetylglucosamine => chondroitin sulfate C (GalNAc6S-GlcA), precursor 3 + H+ + UDP  (Golgi apparatus)
   Genes: CHPF or CHSY1 or CSGALNACT1 or CSGALNACT2 or CHSY3 Closed in the default model.

24. MAR07522, EC 2.8.2.17, 2.8.2.33
   chondroitin sulfate C (GalNAc6S-GlcA), precursor 3 + PAPS => chondroitin sulfate C (GalNAc6S-GlcA) proteoglycan + H+ + PAP  (Golgi apparatus)
   Genes: CHST3 or CHST7 or CHST15 Closed in the default model.

25. MAR07534, EC 2.8.2.-
   chondroitin sulfate C (GalNAc6S-GlcA) and D (GlcNAc6S-GlcA2S), precursor 1 + PAPS => chondroitin sulfate D (GlcNAc6S-GlcA2S) precursor 2 + H+ + PAP  (Golgi apparatus)
   Genes: UST Closed in the default model.

26. MAR07535, EC 2.4.1.175, 2.4.1.226
   chondroitin sulfate D (GlcNAc6S-GlcA2S) precursor 2 + UDP-glucuronate => chondroitin sulfate D (GlcNAc6S-GlcA2S), precursor 3 + H+ + UDP  (Golgi apparatus)
   Genes: CHPF2 or CHPF or CHSY1 or CHSY3 Closed in the default model.

27. MAR07536, EC 2.4.1.226
   chondroitin sulfate D (GlcNAc6S-GlcA2S), precursor 3 + UDP-N-acetylglucosamine => chondroitin sulfate D (GlcNAc6S-GlcA2S), precursor 4 + H+ + UDP  (Golgi apparatus)
   Genes: CHPF or CHSY1 or CSGALNACT1 or CSGALNACT2 or CHSY3 Closed in the default model.

28. MAR07537, EC 2.8.2.17, 2.8.2.33
   chondroitin sulfate D (GlcNAc6S-GlcA2S), precursor 4 + PAPS => chondroitin sulfate D (GlcNAc6S-GlcA2S), precursor 5 + H+ + PAP  (Golgi apparatus)
   Genes: CHST3 or CHST7 or CHST15 Closed in the default model.

29. MAR07538, EC 2.8.2.-
   chondroitin sulfate D (GlcNAc6S-GlcA2S), precursor 5 + PAPS => chondroitin sulfate D (GlcNAc6S-GlcA2S) proteoglycan + H+ + PAP  (Golgi apparatus)
   Genes: UST Closed in the default model.

30. MAR07207, EC 2.4.1.223
   3-beta-D-glucuronosyl-3-beta-D-galactosyl-4-beta-D-galactosyl-O-beta-D-xylosylprotein + UDP-N-acetylglucosamine => H+ + heparan sulfate, precursor 1 + UDP  (Golgi apparatus)
   Genes: EXTL3 or EXTL2

31. MAR07208, EC 2.4.1.224, 2.4.1.225
   heparan sulfate, precursor 1 + UDP-glucuronate => H+ + heparan sulfate, precursor 2 + UDP  (Golgi apparatus)
   Genes: EXT2 and EXT1

32. MAR07209, EC 2.4.1.223, 2.4.1.224, 2.4.1.225
   heparan sulfate, precursor 2 + UDP-N-acetylglucosamine => H+ + heparan sulfate, precursor 3 + UDP  (Golgi apparatus)
   Genes: (EXT2 and EXT1) or EXTL3 or EXTL1

33. MAR07210, EC 2.4.1.224, 2.4.1.225
   heparan sulfate, precursor 3 + UDP-glucuronate => H+ + heparan sulfate, precursor 4 + UDP  (Golgi apparatus)
   Genes: EXT2 and EXT1

34. MAR07211, EC 2.4.1.223, 2.4.1.224, 2.4.1.225
   heparan sulfate, precursor 4 + UDP-N-acetylglucosamine => H+ + heparan sulfate, precursor 5 + UDP  (Golgi apparatus)
   Genes: (EXT2 and EXT1) or EXTL3 or EXTL1

35. MAR07212, EC 2.4.1.224, 2.4.1.225
   heparan sulfate, precursor 5 + UDP-glucuronate => H+ + heparan sulfate, precursor 6 + UDP  (Golgi apparatus)
   Genes: EXT2 and EXT1

36. MAR07213, EC 2.4.1.223, 2.4.1.224, 2.4.1.225
   heparan sulfate, precursor 6 + UDP-N-acetylglucosamine => H+ + heparan sulfate, precursor 7 + UDP  (Golgi apparatus)
   Genes: (EXT2 and EXT1) or EXTL3 or EXTL1

37. MAR07214, EC 2.4.1.224, 2.4.1.225
   heparan sulfate, precursor 7 + UDP-glucuronate => H+ + heparan sulfate, precursor 8 + UDP  (Golgi apparatus)
   Genes: EXT2 and EXT1

38. MAR07215, EC 2.4.1.223, 2.4.1.224, 2.4.1.225
   heparan sulfate, precursor 8 + UDP-N-acetylglucosamine => H+ + heparan sulfate, precursor 9 + UDP  (Golgi apparatus)
   Genes: (EXT2 and EXT1) or EXTL3 or EXTL1

39. MAR07216, EC 2.8.2.8
   4 H2O + heparan sulfate, precursor 9 + 4 PAPS => 4 acetate + 4 H+ + heparan sulfate, precursor 10 + 4 PAP  (Golgi apparatus)
   Genes: NDST1 or NDST4 or NDST3 or NDST2 or ENSG00000272916

40. MAR07217, EC 5.1.3.17
   heparan sulfate, precursor 10 => heparan sulfate, precursor 11  (Golgi apparatus)
   Genes: GLCE

41. MAR07218, EC 2.8.2.-
   heparan sulfate, precursor 11 + 2 PAPS => 2 H+ + heparan sulfate, precursor 12 + 2 PAP  (Golgi apparatus)
   Genes: HS2ST1

42. MAR07219, EC 2.8.2.-
   heparan sulfate, precursor 12 + 3 PAPS => 3 H+ + heparan sulfate, precursor 13 + 3 PAP  (Golgi apparatus)
   Genes: HS6ST1 or HS6ST2 or HS6ST3

43. MAR07220, EC 2.8.2.23
   heparan sulfate, precursor 13 + PAPS => H+ + heparan sulfate, precursor 14 + PAP  (Golgi apparatus)
   Genes: HS3ST1 or HS3ST4 or HS3ST5

44. MAR07221, EC 2.8.2.23, 2.8.2.29
   heparan sulfate, precursor 14 + PAPS => H+ + heparan sulfate, precursor 15 + PAP  (Golgi apparatus)
   Genes: HS3ST2 or HS3ST4 or HS3ST5

45. MAR07222, EC 2.8.2.23, 2.8.2.30
   heparan sulfate, precursor 15 + PAPS => H+ + heparan sulfate proteoglycan + PAP  (Golgi apparatus)
   Genes: HS3ST1 or HS3ST3B1 or HS3ST3A1 or HS3ST6 or HS3ST4 or HS3ST5

Genes: XYLT2, XYLT1, B4GALT7, B3GALT6, B3GAT1, B3GAT2, B3GAT3, CSGALNACT1, CSGALNACT2, EXTL3, EXTL2, EXT2, EXT1, EXTL1, NDST1, NDST4, NDST3, NDST2, ENSG00000272916, GLCE, HS2ST1, HS6ST1, HS6ST2, HS6ST3, HS3ST1, HS3ST4, HS3ST5, HS3ST2, HS3ST3B1, HS3ST3A1, HS3ST6, CHST12, CHST14, CHST11, CHST13, CHST7, CHPF2, CHPF, CHSY1, CHSY3, DSE, UST, CHST3, CHST15